Fatty acid metabolism - Candidatus Falkowbacteria bacterium NC_groundwater_1683_Pr3_B-0.1um_40_26
KEGG pathway fbn01212
Organism: Candidatus Falkowbacteria bacterium NC_groundwater_1683_Pr3_B-0.1um_40_26 (Prokaryotes > Bacteria > Bacteria incertae sedis > Bacteria candidate phyla)
Derived from the reference map by orthology, which does not show that the pathway is active here.
Only part of this genome's gene assignments is listed here.
Class: Pathway map

Reactions
Acetoacetyl-[acp] => (3R)-3-Hydroxybutanoyl-[acyl-carrier protein]. (3R)-3-Hydroxybutanoyl-[acyl-carrier protein] + NADP+ <=> Acetoacetyl-[acp] + NADPH + H+ (R04533, EC 1.1.1.100). Catalysed by 3-oxoacyl-[acyl-carrier protein] reductase: HY931_02165.
3-Oxohexanoyl-[acp] => (3R)-3-Hydroxyhexanoyl-[acyl-carrier protein]. (3R)-3-Hydroxyhexanoyl-[acyl-carrier protein] + NADP+ <=> 3-Oxohexanoyl-[acp] + NADPH + H+ (R04953, EC 1.1.1.100). Catalysed by 3-oxoacyl-[acyl-carrier protein] reductase: HY931_02165.
3-Oxooctanoyl-[acp] => (3R)-3-Hydroxyoctanoyl-[acyl-carrier protein]. (3R)-3-Hydroxyoctanoyl-[acyl-carrier protein] + NADP+ <=> 3-Oxooctanoyl-[acp] + NADPH + H+ (R04536, EC 1.1.1.100). Catalysed by 3-oxoacyl-[acyl-carrier protein] reductase: HY931_02165.
3-Oxodecanoyl-[acp] => (3R)-3-Hydroxydecanoyl-[acyl-carrier protein]. (3R)-3-Hydroxydecanoyl-[acyl-carrier protein] + NADP+ <=> 3-Oxodecanoyl-[acp] + NADPH (R04534, EC 1.1.1.100). Catalysed by 3-oxoacyl-[acyl-carrier protein] reductase: HY931_02165.
3-Oxododecanoyl-[acp] => (3R)-3-Hydroxydodecanoyl-[acyl-carrier protein]. (3R)-3-Hydroxydodecanoyl-[acyl-carrier protein] + NADP+ <=> 3-Oxododecanoyl-[acp] + NADPH + H+ (R04964, EC 1.1.1.100). Catalysed by 3-oxoacyl-[acyl-carrier protein] reductase: HY931_02165.
3-Oxotetradecanoyl-[acp] => (3R)-3-Hydroxytetradecanoyl-[acyl-carrier protein]. (3R)-3-Hydroxytetradecanoyl-[acyl-carrier protein] + NADP+ <=> 3-Oxotetradecanoyl-[acp] + NADPH + H+ (R04566, EC 1.1.1.100). Catalysed by 3-oxoacyl-[acyl-carrier protein] reductase: HY931_02165.
3-Oxohexadecanoyl-[acp] => (3R)-3-Hydroxypalmitoyl-[acyl-carrier protein]. (3R)-3-Hydroxypalmitoyl-[acyl-carrier protein] + NADP+ <=> 3-Oxohexadecanoyl-[acp] + NADPH + H+ (R04543, EC 1.1.1.100). Catalysed by 3-oxoacyl-[acyl-carrier protein] reductase: HY931_02165.
3-Oxostearoyl-[acp] => (3R)-3-Hydroxyoctadecanoyl-[acyl-carrier protein]. 3-Oxostearoyl-[acp] + NADPH + H+ <=> (3R)-3-Hydroxyoctadecanoyl-[acyl-carrier protein] + NADP+ (R07763, EC 1.1.1.100). Catalysed by 3-oxoacyl-[acyl-carrier protein] reductase: HY931_02165.
